O-glycan degradation in Campylobacter coli 1909
Subsystem of AGORA2 Campylobacter coli 1909, a genome-scale metabolic model of Campylobacter coli 1909, version 2.01. It holds 4 reactions and 1 gene.

1. GD1b synthase
   CMP-N-acetyl-beta-neuraminate(2-) + ganglioside GM1 ⇌ CMP + GD1b + H+  (cytosol)
   Genes: CCO55_RS02405

2. GD2 synthase
   N-Acetyl-D-galactosaminyl-1,4-beta-N-acetylneuraminyl-2,3-alpha-D- galactosyl-1,4-beta-D-glucosylceramide + CMP-N-acetyl-beta-neuraminate(2-) ⇌ CMP + GD2 + H+  (cytosol)
   Genes: CCO55_RS02405

3. GQ1 synthase
   CMP-N-acetyl-beta-neuraminate(2-) + GT1a ⇌ CMP + GQ1 + H+  (cytosol)
   Genes: CCO55_RS02405

4. GT1b synthase
   CMP-N-acetyl-beta-neuraminate(2-) + N-acetylneuraminosyl-D-galactosyl-N-acetyl-D-galactosaminyl-(N-acetylneuraminosyl)-D-galactosyl-D-glucosylceramide dianion ⇌ CMP + GT1b + H+  (cytosol)
   Genes: CCO55_RS02405